One subsystem of Lactobacillus plantarum strain CIF17A5 (Tjmoutinho/Lactobacillus), a genome-scale metabolic model of Lactiplantibacillus plantarum: 9 reactions and 11 genes.
The model file names no subsystems; reactions are grouped by the subsystem or pathway that their identifiers have in BiGG, VMH, KEGG or MetaCyc, so a group may be only a fragment of its pathway.

1. ATP:(R)-mevalonate 5-phosphotransferase, EC 2.7.1.36
   ATP + Mevalonic acid <=> ADP + H+ + 5-phosphomevalonate  (cytosol)
   Genes: 1590_._343_._peg_._309 or 1590_._343_._peg_._938

2. ATP:(R)-5-phosphomevalonate phosphotransferase, EC 2.7.4.2
   ATP + H+ + 5-phosphomevalonate <=> ADP + 5-diphosphomevalonate  (cytosol)
   Genes: 1590_._343_._peg_._307

3. ATP:(R)-5-diphosphomevalonate carboxy-lyase (adding ATP; isopentenyl-diphosphate-forming), EC 4.1.1.33
   ATP + 5-diphosphomevalonate => ADP + Phosphate + CO2 + Isopentenyldiphosphate  (cytosol)
   Genes: 1590_._343_._peg_._308

4. trans,trans-Farnesyl-diphosphate:isopentenyl-diphosphate farnesyltranstransferase, EC 2.5.1.29
   Isopentenyldiphosphate + Farnesyldiphosphate => PPi + H+ + Geranylgeranyl diphosphate  (cytosol)
   Genes: (1590_._343_._peg_._612 or 1590_._343_._peg_._666) or 1590_._343_._peg_._665

5. Isopentenyl-diphosphate delta3-delta2-isomerase, EC 5.3.3.2
   Isopentenyldiphosphate <=> DMAPP  (cytosol)
   Genes: 1590_._343_._peg_._306

6. Dimethylallyl-diphosphate:isopentenyl-diphosphate, EC 2.5.1.1
   Isopentenyldiphosphate + DMAPP => PPi + H+ + Geranyldiphosphate  (cytosol)
   Genes: 1590_._343_._peg_._1496

7. Geranyl-diphosphate:isopentenyl-diphosphate geranyltrans-transferase, EC 2.5.1.10
   Isopentenyldiphosphate + Geranyldiphosphate => PPi + H+ + Farnesyldiphosphate  (cytosol)
   Genes: 1590_._343_._peg_._1496 or 1590_._343_._peg_._1496

8. Undecaprenyl diphosphate synthase, EC 2.5.1.31
   8 Isopentenyldiphosphate + Farnesyldiphosphate <=> 8 PPi + 8 H+ + Bactoprenyl diphosphate  (cytosol)
   Genes: 1590_._343_._peg_._539

9. (R)-Mevalonate:NAD+ oxidoreductase (CoA-acetylating), EC 1.1.1.88
   2 NAD + CoA + Mevalonic acid <=> 2 NADH + 2 H+ + HMG-CoA  (cytosol)
   Genes: 1590_._343_._peg_._1935

Genes: 1590_._343_._peg_._612, 1590_._343_._peg_._666, 1590_._343_._peg_._665, 1590_._343_._peg_._306, 1590_._343_._peg_._308, 1590_._343_._peg_._309, 1590_._343_._peg_._938, 1590_._343_._peg_._1935, 1590_._343_._peg_._1496, 1590_._343_._peg_._307, 1590_._343_._peg_._539

Subsystem: Terpenoid backbone biosynthesis